# Pyrimidine metabolism - Stutzerimonas stutzeri DSM 4166
KEGG pathway psr00240
Organism: Stutzerimonas stutzeri DSM 4166 (Prokaryotes > Bacteria > other Gammaproteobacteria > Stutzerimonas)
Projected from a reference pathway through KEGG orthologs, so not all of it need apply to this organism.
Class: Metabolism > Nucleotide metabolism

Pyrimidine deoxyribonucleotide biosynthesis, UDP => dTTP (module M00938, complete in this genome):
1. UDP => dUDP. dUDP + Thioredoxin disulfide + H2O <=> Thioredoxin + UDP (R02018, EC 1.17.4.1). Catalysed by ribonucleoside-diphosphate reductase alpha chain: PSTAA_0130, nrdA (PSTAA_1665); ribonucleoside-diphosphate reductase beta chain: nrdB (PSTAA_1664).
2. dUDP <=> dUTP. ATP + dUDP <=> ADP + dUTP (R02331, EC 2.7.4.6). Catalysed by nucleoside-diphosphate kinase: ndk (PSTAA_3197).
3. dUTP => dUMP. dUTP + H2O <=> dUMP + Diphosphate (R02100, EC 3.6.1.23). Catalysed by dUTP diphosphatase: dut (PSTAA_0524).
4. dUMP => dTMP. dUMP + 5,10-Methylenetetrahydrofolate <=> Dihydrofolate + dTMP (R02101, EC 2.1.1.45). Catalysed by thymidylate synthase: thyA (PSTAA_0467).
5. dTMP => dTDP. ATP + dTMP <=> ADP + dTDP (R02094, EC 2.7.4.9). Catalysed by dTMP kinase: tmk (PSTAA_2738).
6. dTDP <=> dTTP. ATP + dTDP <=> ADP + dTTP (R02093, EC 2.7.4.6). Catalysed by nucleoside-diphosphate kinase: ndk.

Pyrimidine ribonucleotide biosynthesis, UMP => UDP/UTP,CDP/CTP (module M00052, complete in this genome):
1. UMP <=> UDP. ATP + UMP <=> ADP + UDP (R00158, EC 2.7.4.22). Catalysed by uridylate kinase: pyrH (PSTAA_1562).
2. UDP <=> UTP. ATP + UDP <=> ADP + UTP (R00156, EC 2.7.4.6). Catalysed by nucleoside-diphosphate kinase: ndk.
3. UTP => CTP. ATP + UTP + Ammonia <=> ADP + Orthophosphate + CTP (R00571, EC 6.3.4.2). Catalysed by CTP synthase: pyrG (PSTAA_1578). Alternatively: ATP + UTP + L-Glutamine + H2O <=> ADP + Orthophosphate + CTP + L-Glutamate (R00573, EC 6.3.4.2). Catalysed by CTP synthase: pyrG.
4. CTP <=> CDP. ATP + CDP <=> ADP + CTP (R00570, EC 2.7.4.6). Catalysed by nucleoside-diphosphate kinase: ndk.

Pyrimidine degradation, uracil => 3-hydroxypropanoate (module M00939, complete in this genome):
1. Uracil => (Z)-3-Ureidoacrylate peracid. Uracil + Reduced FMN + Oxygen <=> (Z)-3-Ureidoacrylate peracid + FMN (R09936, EC 1.14.99.46). Catalysed by pyrimidine oxygenase: PSTAA_3692; flavin reductase: PSTAA_3697.
2. (Z)-3-Ureidoacrylate peracid => (Z)-3-Peroxyaminoacrylate. (Z)-3-Ureidoacrylate peracid + H2O <=> (Z)-3-Peroxyaminoacrylate + Carbamate (R09947, EC 3.5.1.110). Catalysed by ureidoacrylate peracid hydrolase: PSTAA_3693.
3. (Z)-3-Peroxyaminoacrylate <=> Aminoacrylate (R09982). Catalysed by aminoacrylate peracid reductase: PSTAA_3694.
4. Aminoacrylate => 3-Oxopropanoate. Aminoacrylate + H2O <=> 3-Oxopropanoate + Ammonia (R09983, EC 3.5.1.-). Catalysed by aminoacrylate hydrolase: PSTAA_3695.
5. 3-Oxopropanoate => 3-Hydroxypropanoate. 3-Hydroxypropanoate + NADP+ <=> 3-Oxopropanoate + NADPH + H+ (R09289, EC 1.1.1.-). Catalysed by 3-hydroxypropanoate dehydrogenase: PSTAA_3696.

Deoxyribonucleotide biosynthesis, ADP/GDP/CDP/UDP => dATP/dGTP/dCTP/dUTP (module M00053, complete in this genome):
1. ADP => dADP. dADP + Thioredoxin disulfide + H2O <=> Thioredoxin + ADP (R02017, EC 1.17.4.1). Catalysed by ribonucleoside-diphosphate reductase alpha chain: PSTAA_0130, nrdA; ribonucleoside-diphosphate reductase beta chain: nrdB.
2. dADP => dATP. ATP + dADP <=> ADP + dATP (R01137, EC 2.7.4.6). Catalysed by nucleoside-diphosphate kinase: ndk.
3. New starting compound: GDP => dGDP. dGDP + Thioredoxin disulfide + H2O <=> GDP + Thioredoxin (R02019, EC 1.17.4.1). Catalysed by ribonucleoside-diphosphate reductase alpha chain: PSTAA_0130, nrdA; ribonucleoside-diphosphate reductase beta chain: nrdB.
4. dGDP => dGTP. ATP + dGDP <=> ADP + dGTP (R01857, EC 2.7.4.6). Catalysed by nucleoside-diphosphate kinase: ndk.
5. New starting compound: CDP => dCDP. dCDP + Thioredoxin disulfide + H2O <=> Thioredoxin + CDP (R02024, EC 1.17.4.1). Catalysed by ribonucleoside-diphosphate reductase alpha chain: PSTAA_0130, nrdA; ribonucleoside-diphosphate reductase beta chain: nrdB.
6. dCDP <=> dCTP. ATP + dCDP <=> ADP + dCTP (R02326, EC 2.7.4.6). Catalysed by nucleoside-diphosphate kinase: ndk.
7. New starting compound: UDP => dUDP. Reaction R02018 (PSTAA_0130, nrdA, nrdB), as in step 1 of module M00938.
8. dUDP <=> dUTP. Reaction R02331 (ndk), as in step 2 of module M00938.

De novo pyrimidine biosynthesis, glutamine (+ PRPP) => UMP (module M00051, partly present):
1. L-Glutamine => Carbamoyl phosphate. 2 ATP + L-Glutamine + HCO3- + H2O <=> 2 ADP + Orthophosphate + L-Glutamate + Carbamoyl phosphate (R00575, EC 6.3.5.5). Catalysed by carbamoyl-phosphate synthase large subunit: carB (PSTAA_3486); carbamoyl-phosphate synthase small subunit: carA (PSTAA_3487).
2. Carbamoyl phosphate => N-Carbamoyl-L-aspartate. Carbamoyl phosphate + L-Aspartate <=> Orthophosphate + N-Carbamoyl-L-aspartate (R01397, EC 2.1.3.2). Catalysed by aspartate carbamoyltransferase catalytic subunit: pyrB (PSTAA_4109).
3. N-Carbamoyl-L-aspartate <=> (S)-Dihydroorotate. (S)-Dihydroorotate + H2O <=> N-Carbamoyl-L-aspartate (R01993, EC 3.5.2.3). Catalysed by dihydroorotase: pyrC-2 (PSTAA_4110), pyrC-1 (PSTAA_1163).
4. (S)-Dihydroorotate <=> Orotate. (S)-Dihydroorotate + Quinone <=> Orotate + Hydroquinone (R01868, EC 1.3.5.2). Catalysed by dihydroorotate dehydrogenase: pyrD (PSTAA_2499).
5. Orotate + 5-Phospho-alpha-D-ribose 1-diphosphate <=> Orotidine 5'-phosphate. Orotidine 5'-phosphate + Diphosphate <=> Orotate + 5-Phospho-alpha-D-ribose 1-diphosphate (R01870, EC 2.4.2.10). Catalysed by orotate phosphoribosyltransferase: pyrE (PSTAA_0519).
6. Orotidine 5'-phosphate => UMP. Orotidine 5'-phosphate <=> UMP + CO2 (R00965, EC 4.1.1.23). Catalysed by orotidine-5'-phosphate decarboxylase: pyrF (PSTAA_2705).

Further reactions:
Uracil => UMP. UMP + Diphosphate <=> Uracil + 5-Phospho-alpha-D-ribose 1-diphosphate (R00966, EC 2.4.2.9). Catalysed by uracil phosphoribosyltransferase: upp (PSTAA_3341); pyrimidine operon attenuation protein / uracil phosphoribosyltransferase: pyrR (PSTAA_4108).
UMP => Uridine. UMP + H2O <=> Uridine + Orthophosphate (R00963, EC 3.1.3.5). Catalysed by 5'-nucleotidase: ushA (PSTAA_4293); 5'/3'-nucleotidase: surE (PSTAA_1593).
UMP => Uracil. UMP + H2O <=> Uracil + D-Ribose 5-phosphate (R12955, EC 3.2.2.10). Catalysed by pyrimidine/purine-5'-nucleotide nucleosidase: PSTAA_0133.
Uridine <=> Uracil. Uridine + Orthophosphate <=> Uracil + alpha-D-Ribose 1-phosphate (R01876, EC 2.4.2.2). Catalysed by purine/pyrimidine-nucleoside phosphorylase: PSTAA_1894.
dUMP => dUDP. ATP + dUMP <=> ADP + dUDP (R02098, EC 2.7.4.9). Catalysed by dTMP kinase: tmk.
dUMP => Deoxyuridine. dUMP + H2O <=> Deoxyuridine + Orthophosphate (R02102, EC 3.1.3.5). Catalysed by 5'-nucleotidase: ushA; 5'/3'-nucleotidase: surE.
Deoxyuridine <=> Uracil. Deoxyuridine + Orthophosphate <=> Uracil + 2-Deoxy-D-ribose 1-phosphate (R02484, EC 2.4.2.4). Catalysed by thymidine phosphorylase: PSTAA_0803.
dTMP => Thymidine. dTMP + H2O <=> Thymidine + Orthophosphate (R01569, EC 3.1.3.5). Catalysed by 5'-nucleotidase: ushA; 5'/3'-nucleotidase: surE.
dTMP => Thymine. dTMP + H2O <=> Thymine + 2-Deoxy-D-ribose 1-phosphate (R12956, EC 3.2.2.10). Catalysed by pyrimidine/purine-5'-nucleotide nucleosidase: PSTAA_0133.
Thymidine <=> Thymine + 2-Deoxy-D-ribose 1-phosphate. Thymidine + Orthophosphate <=> Thymine + 2-Deoxy-D-ribose 1-phosphate (R01570, EC 2.4.2.2, 2.4.2.4). Catalysed by thymidine phosphorylase: PSTAA_0803; purine/pyrimidine-nucleoside phosphorylase: PSTAA_1894.
dTTP => dTMP. dTTP + H2O <=> dTMP + Diphosphate (R11323, EC 3.6.1.9, 3.6.1.-). Catalysed by nucleoside triphosphate diphosphatase: mazG (PSTAA_2790); nucleoside triphosphate pyrophosphatase: maf-2 (PSTAA_0983).
Ureidoacrylate => Aminoacrylate + Carbamate. Ureidoacrylate + H2O <=> Aminoacrylate + Carbamate (R09980, EC 3.5.1.110). Catalysed by ureidoacrylate peracid hydrolase: PSTAA_3693.
UTP => UMP. UTP + H2O <=> UMP + Diphosphate (R00662, EC 3.6.1.9, 3.6.1.-). Catalysed by nucleoside triphosphate diphosphatase: mazG; nucleoside triphosphate pyrophosphatase: maf-2; UTP pyrophosphatase: PSTAA_0042.
UTP => dUTP. UTP + Formate <=> dUTP + CO2 + H2O (R11635, EC 1.1.98.6). Catalysed by ribonucleoside-triphosphate reductase (formate): PSTAA_3605.
CTP => CMP. CTP + H2O <=> CMP + Diphosphate (R00515, EC 3.6.1.9, 3.6.1.-). Catalysed by nucleoside triphosphate diphosphatase: mazG; nucleoside triphosphate pyrophosphatase: maf-2.
CMP => Cytosine. CMP + H2O <=> Cytosine + D-Ribose 5-phosphate (R00510, EC 3.2.2.10). Catalysed by pyrimidine/purine-5'-nucleotide nucleosidase: PSTAA_0133.
Cytosine => Uracil. Cytosine + H2O <=> Uracil + Ammonia (R00974, EC 3.5.4.1). Catalysed by cytosine/creatinine deaminase: codA (PSTAA_3667).
Cytosine <=> Cytidine. Cytidine + Orthophosphate <=> Cytosine + alpha-D-Ribose 1-phosphate (R02296, EC 2.4.2.2). Catalysed by purine/pyrimidine-nucleoside phosphorylase: PSTAA_1894.
CMP => Cytidine. CMP + H2O <=> Cytidine + Orthophosphate (R00511, EC 3.1.3.5). Catalysed by 5'-nucleotidase: ushA; 5'/3'-nucleotidase: surE.
CMP <=> CDP. ATP + CMP <=> ADP + CDP (R00512, EC 2.7.4.25). Catalysed by CMP/dCMP kinase: cmk (PSTAA_2364).
dCMP => Deoxycytidine. dCMP + H2O <=> Deoxycytidine + Orthophosphate (R01664, EC 3.1.3.5). Catalysed by 5'-nucleotidase: ushA; 5'/3'-nucleotidase: surE.
dCMP <=> dCDP. ATP + dCMP <=> ADP + dCDP (R01665, EC 2.7.4.25). Catalysed by CMP/dCMP kinase: cmk.
2'-Deoxy-5-hydroxymethylcytidine-5'-diphosphate => 2'-Deoxy-5-hydroxymethylcytidine-5'-triphosphate. 2'-Deoxy-5-hydroxymethylcytidine-5'-diphosphate + ATP <=> 2'-Deoxy-5-hydroxymethylcytidine-5'-triphosphate + ADP (R00139, EC 2.7.4.6). Catalysed by nucleoside-diphosphate kinase: ndk.
dCTP => dUTP. dCTP + H2O <=> dUTP + Ammonia (R02325, EC 3.5.4.13). Catalysed by dCTP deaminase: dcd (PSTAA_1296).
CTP => dCTP. CTP + Formate <=> dCTP + CO2 + H2O (R11636, EC 1.1.98.6). Catalysed by ribonucleoside-triphosphate reductase (formate): PSTAA_3605.
5-Methylcytosine => Thymine. 5-Methylcytosine + H2O <=> Thymine + Ammonia (R01411, EC 3.5.4.1). Catalysed by cytosine/creatinine deaminase: codA.
3'-UMP => Uridine. 3'-UMP + H2O <=> Uridine + Orthophosphate (R01877, EC 3.1.3.6). Catalysed by 5'/3'-nucleotidase: surE.
3'-CMP => Cytidine. 3'-CMP + H2O <=> Cytidine + Orthophosphate (R02370, EC 3.1.3.6). Catalysed by 5'/3'-nucleotidase: surE.

Modules complete in this genome:
Pyrimidine ribonucleotide biosynthesis, UMP => UDP/UTP,CDP/CTP (M00052)
Deoxyribonucleotide biosynthesis, ADP/GDP/CDP/UDP => dATP/dGTP/dCTP/dUTP (M00053)
Pyrimidine deoxyribonucleotide biosynthesis, UDP => dTTP (M00938)
Pyrimidine degradation, uracil => 3-hydroxypropanoate (M00939)
